Result_Arabidopsis_CoreModel (ankueken/SCC): transport
Organism: Arabidopsis thaliana
124 reactions.

- Sulfate [cytosol] ⇌ Sulfate [chloroplast]. SO4 diffusion, encoded by unknown gene.
- Nitrite [cytosol] → Nitrite [chloroplast]. NO2 transporter, encoded by unknown gene.
- ADP [chloroplast] + Orthophosphate [chloroplast] + ATP [cytosol] → ATP [chloroplast] + ADP [cytosol] + Orthophosphate [cytosol]. Nucleotide transporter, encoded by unknown gene.
- ADP [cytosol] + Orthophosphate [cytosol] + ATP [mitochondrion] → ATP [cytosol] + ADP [mitochondrion] + Orthophosphate [mitochondrion]. ADP/ATP carrier, encoded by unknown gene.
- Adenosine 5-phosphate [chloroplast] → Adenosine 5-phosphate [cytosol]. Brittle1 protein transporter, encoded by unknown gene.
- NAD+ [cytosol] + Adenosine 5-phosphate [chloroplast] ⇌ NAD+ [chloroplast] + Adenosine 5-phosphate [cytosol]. NAD transporter, encoded by unknown gene.
- ADP [chloroplast] → ADP [cytosol]. Brittle1 protein transporter, encoded by unknown gene.
- ATP [chloroplast] → ATP [cytosol]. Brittle1 protein transporter, encoded by unknown gene.
- ADP [chloroplast] + NAD+ [cytosol] ⇌ ADP [cytosol] + NAD+ [chloroplast]. NAD transporter, encoded by unknown gene.
- 3-Phosphoglycerate [chloroplast] + Orthophosphate [cytosol] ⇌ Orthophosphate [chloroplast] + 3-Phosphoglycerate [cytosol]. TP/Pi translocator, encoded by unknown gene.
- Glyceraldehyde 3-phosphate [chloroplast] + Orthophosphate [cytosol] ⇌ Orthophosphate [chloroplast] + Glyceraldehyde 3-phosphate [cytosol]. TP/Pi translocator, encoded by unknown gene.
- Dihydroxyacetone phosphate [chloroplast] + Orthophosphate [cytosol] ⇌ Orthophosphate [chloroplast] + Dihydroxyacetone phosphate [cytosol]. TP/Pi translocator, encoded by unknown gene.
- Orthophosphate [chloroplast] + Phosphoenolpyruvate [cytosol] → Orthophosphate [cytosol] + Phosphoenolpyruvate [chloroplast]. PEP/Pi translocator, encoded by unknown gene.
- Glycolate [chloroplast] → Glycolate [cytosol]. GCA/GCEA shuffle, encoded by unknown gene.
- Glycolate [cytosol] ⇌ Glycolate [compartment p]. GCA diffusion, encoded by unknown gene.
- Glycerate [cytosol] → Glycerate [chloroplast]. GCA/GCEA shuffle, encoded by unknown gene.
- Orthophosphate [chloroplast] + Glucose 6-phosphate [cytosol] → Glucose 6-phosphate [chloroplast] + Orthophosphate [cytosol]. G6P exporter, encoded by unknown gene.
- Glucose [chloroplast] → Glucose [cytosol]. Glc transporter, encoded by unknown gene.
- Maltose [chloroplast] → Maltose [cytosol]. Mas exporter, encoded by unknown gene.
- Ribose [cytosol] → Ribose [chloroplast]. Polyol transporter 5, encoded by unknown gene.
- Orthophosphate [mitochondrion] + Succinate [cytosol] ⇌ Orthophosphate [cytosol] + Succinate [mitochondrion]. Dicarboxylate carrier, encoded by unknown gene.
- Citrate [mitochondrion] + Succinate [cytosol] ⇌ Succinate [mitochondrion] + Citrate [cytosol]. Di-/ri-carboxylate carrier, encoded by unknown gene.
- Citrate [mitochondrion] + alpha-Ketoglutarate, 2-Oxoglutarate [cytosol] ⇌ alpha-Ketoglutarate, 2-Oxoglutarate [mitochondrion] + Citrate [cytosol]. Di-/ri-carboxylate carrier, encoded by unknown gene.
- Malate [cytosol] + Citrate [mitochondrion] ⇌ Malate [mitochondrion] + Citrate [cytosol]. Di-/ri-carboxylate carrier, encoded by unknown gene.
- Oxaloacetate [cytosol] + Citrate [mitochondrion] ⇌ Oxaloacetate [mitochondrion] + Citrate [cytosol]. Di-/ri-carboxylate carrier, encoded by unknown gene.
- Oxaloacetate [cytosol] + Isocitrate [mitochondrion] ⇌ Oxaloacetate [mitochondrion] + Isocitrate [cytosol]. Di-/ri-carboxylate carrier, encoded by unknown gene.
- Oxaloacetate [cytosol] + cis-Aconitate [mitochondrion] ⇌ Oxaloacetate [mitochondrion] + cis-Aconitate [cytosol]. Di-/ri-carboxylate carrier, encoded by unknown gene.
- cis-Aconitate [mitochondrion] + alpha-Ketoglutarate, 2-Oxoglutarate [cytosol] ⇌ alpha-Ketoglutarate, 2-Oxoglutarate [mitochondrion] + cis-Aconitate [cytosol]. Di-/ri-carboxylate carrier, encoded by unknown gene.
- Isocitrate [mitochondrion] + alpha-Ketoglutarate, 2-Oxoglutarate [cytosol] ⇌ alpha-Ketoglutarate, 2-Oxoglutarate [mitochondrion] + Isocitrate [cytosol]. Di-/ri-carboxylate carrier, encoded by unknown gene.
- Malate [cytosol] + Isocitrate [mitochondrion] ⇌ Malate [mitochondrion] + Isocitrate [cytosol]. Di-/ri-carboxylate carrier, encoded by unknown gene.
- Malate [cytosol] + Orthophosphate [mitochondrion] ⇌ Orthophosphate [cytosol] + Malate [mitochondrion]. Dicarboxylate carrier, encoded by unknown gene.
- Malate [cytosol] + cis-Aconitate [mitochondrion] ⇌ Malate [mitochondrion] + cis-Aconitate [cytosol]. Di-/ri-carboxylate carrier, encoded by unknown gene.
- cis-Aconitate [mitochondrion] + Succinate [cytosol] ⇌ Succinate [mitochondrion] + cis-Aconitate [cytosol]. Di-/ri-carboxylate carrier, encoded by unknown gene.
- Isocitrate [mitochondrion] + Succinate [cytosol] ⇌ Succinate [mitochondrion] + Isocitrate [cytosol]. Di-/ri-carboxylate carrier, encoded by unknown gene.
- Fumarate [mitochondrion] + Succinate [cytosol] → Succinate [mitochondrion] + Fumarate [cytosol]. SCA/Fum carrier, encoded by unknown gene.
- GABA, 4-Aminobutyrate [cytosol] ⇌ GABA, 4-Aminobutyrate [mitochondrion]. B0,+-type amino acid transporter 1, encoded by unknown gene.
- Proline [cytosol] → Proline [mitochondrion]. Pro uniporter, encoded by unknown gene.
- 1-Pyrroline-5-carboxylate [chloroplast] → 1-Pyrroline-5-carboxylate [cytosol]. P5C exporter, encoded by unknown gene.
- 1-Pyrroline-5-carboxylate [mitochondrion] → 1-Pyrroline-5-carboxylate [cytosol]. P5C exporter, encoded by unknown gene.
- Fumarate [chloroplast] → Fumarate [cytosol]. Fum exporter, encoded by unknown gene.
- Homocysteine [chloroplast] → Homocysteine [cytosol]. H-Cys exporter, encoded by unknown gene.
- Orotate [mitochondrion] → Orotate [cytosol]. ORO exporter, encoded by unknown gene.
- Dihydroorotate [chloroplast] → Dihydroorotate [cytosol]. DHO shuffle, encoded by unknown gene.
- Dihydroorotate [cytosol] → Dihydroorotate [mitochondrion]. DHO shuffle, encoded by unknown gene.
- O2, oxygen [cytosol] ⇌ O2, oxygen [chloroplast]. O2 diffusion, encoded by unknown gene.
- O2, oxygen [cytosol] ⇌ O2, oxygen [mitochondrion]. O2 diffusion, encoded by unknown gene.
- O2, oxygen [cytosol] ⇌ O2, oxygen [compartment p]. O2 diffusion, encoded by unknown gene.
- CO2, carbon dioxide [cytosol] ⇌ CO2, carbon dioxide [chloroplast]. CO2 diffusion, encoded by unknown gene.
- CO2, carbon dioxide [cytosol] ⇌ CO2, carbon dioxide [mitochondrion]. CO2 diffusion, encoded by unknown gene.
- H2O, water [cytosol] ⇌ H2O, water [chloroplast]. H2O diffusion, encoded by unknown gene.
- H2O, water [cytosol] ⇌ H2O, water [mitochondrion]. H2O diffusion, encoded by unknown gene.
- H2O, water [cytosol] ⇌ H2O, water [compartment p]. H2O diffusion, encoded by unknown gene.
- H+, proton [cytosol] ⇌ H+, proton [compartment p]. Proton diffusion, encoded by unknown gene.
- Asparagine [cytosol] ⇌ H+, proton [compartment p] + Asparagine [compartment p]. Asn diffusion, encoded by unknown gene.
- Glutamine [cytosol] ⇌ H+, proton [compartment p] + Glutamine [compartment p]. Gln diffusion, encoded by unknown gene.
- Ammonia [cytosol] ⇌ Ammonia [chloroplast]. NH4 diffusion, encoded by unknown gene.
- Ammonia [cytosol] ⇌ Ammonia [mitochondrion]. NH4 diffusion, encoded by unknown gene.
- Hydrogen sulfide [cytosol] ⇌ Hydrogen sulfide [chloroplast]. H2S diffusion, encoded by unknown gene.
- Hydrogen sulfide [cytosol] ⇌ Hydrogen sulfide [mitochondrion]. H2S diffusion, encoded by unknown gene.
- Acetate [cytosol] ⇌ Acetate [chloroplast]. AC diffusion, encoded by unknown gene.
- Acetate [cytosol] ⇌ Acetate [mitochondrion]. AC diffusion, encoded by unknown gene.
- Pyruvate [cytosol] ⇌ Pyruvate [chloroplast]. Pyr diffusion, encoded by unknown gene.
- Pyruvate [cytosol] ⇌ Pyruvate [mitochondrion]. Pyr diffusion, encoded by unknown gene.
- Pyruvate [cytosol] ⇌ Pyruvate [compartment p]. Pyr diffusion, encoded by unknown gene.
- Glycerate [cytosol] ⇌ Glycerate [compartment p]. GCEA diffusion, encoded by unknown gene.
- Oxaloacetate [cytosol] ⇌ Oxaloacetate [compartment p]. OAA diffusion, encoded by unknown gene.
- alpha-Ketoglutarate, 2-Oxoglutarate [cytosol] ⇌ alpha-Ketoglutarate, 2-Oxoglutarate [compartment p]. KG diffusion, encoded by unknown gene.
- Aspartate [cytosol] ⇌ Aspartate [compartment p]. Asp diffusion, encoded by unknown gene.
- Cysteine [cytosol] ⇌ Cysteine [compartment p]. Cys diffusion, encoded by unknown gene.
- Glycine [cytosol] ⇌ Glycine [compartment p]. Gly diffusion, encoded by unknown gene.
- Methionine [cytosol] ⇌ Methionine [compartment p]. Met diffusion, encoded by unknown gene.
- Proline [cytosol] ⇌ Proline [compartment p]. Pro diffusion, encoded by unknown gene.
- Alanine [chloroplast] → Alanine [cytosol]. Ala exporter, encoded by unknown gene.
- Alanine [cytosol] ⇌ Alanine [mitochondrion]. B0,+-type amino acid transporter 1, encoded by unknown gene.
- Alanine [cytosol] ⇌ Alanine [compartment p]. Ala diffusion, encoded by unknown gene.
- Arginine [chloroplast] → Arginine [cytosol]. Arg exporter, encoded by unknown gene.
- Arginine [cytosol] ⇌ Arginine [mitochondrion]. B0,+-type amino acid transporter 1, encoded by unknown gene.
- Arginine [cytosol] + Histidine [mitochondrion] → Arginine [mitochondrion] + Histidine [cytosol]. Basic amino acid carriers, encoded by unknown gene.
- Histidine [cytosol] ⇌ Histidine [compartment p]. His diffusion, encoded by unknown gene.
- Histidine [cytosol] → Histidine [mitochondrion]. His importer, encoded by unknown gene.
- Arginine [cytosol] + Lysine [mitochondrion] → Arginine [mitochondrion] + Lysine [cytosol]. Basic amino acid carriers, encoded by unknown gene.
- Lysine [cytosol] ⇌ Lysine [mitochondrion]. B0,+-type amino acid transporter 1, encoded by unknown gene.
- Lysine [cytosol] ⇌ Lysine [compartment p]. Lys diffusion, encoded by unknown gene.
- Arginine [cytosol] ⇌ Arginine [compartment p]. Arg diffusion, encoded by unknown gene.
- Asparagine [cytosol] → H+, proton [chloroplast] + Asparagine [chloroplast]. Asn importer, encoded by unknown gene.
- H+, proton [chloroplast] + 5-Phosphoribosyl 1-pyrophosphate [chloroplast] → 5-Phosphoribosyl 1-pyrophosphate [cytosol]. PRPP exporter, encoded by unknown gene.
- Asparagine [cytosol] → Asparagine [mitochondrion]. Asn importer, encoded by unknown gene.
- Histidine [chloroplast] → Histidine [cytosol]. His exporter, encoded by unknown gene.
- Isoleucine [chloroplast] → Isoleucine [cytosol]. Ile exporter, encoded by unknown gene.
- Isoleucine [cytosol] ⇌ Isoleucine [compartment p]. Ile diffusion, encoded by unknown gene.
- Isoleucine [cytosol] → Isoleucine [mitochondrion]. Ile importer, encoded by unknown gene.
- Leucine [chloroplast] → Leucine [cytosol]. Leu exporter, encoded by unknown gene.
- Leucine [cytosol] ⇌ Leucine [compartment p]. Leu diffusion, encoded by unknown gene.
- Leucine [cytosol] → Leucine [mitochondrion]. Leu importer, encoded by unknown gene.
- Lysine [chloroplast] → Lysine [cytosol]. Lys exporter, encoded by unknown gene.
- Methionine [cytosol] → Methionine [chloroplast]. Met importer, encoded by unknown gene.
- Methionine [cytosol] → Methionine [mitochondrion]. Met importer, encoded by unknown gene.
- Phenylalanine [chloroplast] → Phenylalanine [cytosol]. Phe exporter, encoded by unknown gene.
- Phenylalanine [cytosol] ⇌ Phenylalanine [compartment p]. Phe diffusion, encoded by unknown gene.
- Phenylalanine [cytosol] → Phenylalanine [mitochondrion]. Phe importer, encoded by unknown gene.
- Proline [cytosol] → Proline [chloroplast]. Pro importer, encoded by unknown gene.
- Serine [chloroplast] → Serine [cytosol]. Ser exporter, encoded by unknown gene.
- Serine [cytosol] ⇌ Serine [compartment p]. Ser diffusion, encoded by unknown gene.
- Serine [cytosol] → Serine [mitochondrion]. Ser importer, encoded by unknown gene.
- Serine [mitochondrion] + Glycine [cytosol] → Glycine [mitochondrion] + Serine [cytosol]. Gly/Ser shuffle, encoded by unknown gene.
- Threonine [chloroplast] → Threonine [cytosol]. Thr exporter, encoded by unknown gene.
- Threonine [cytosol] ⇌ Threonine [compartment p]. Thr diffusion, encoded by unknown gene.
- Threonine [cytosol] → Threonine [mitochondrion]. Thr importer, encoded by unknown gene.
- Tryptophan [chloroplast] → Tryptophan [cytosol]. Trp exporter, encoded by unknown gene.
- Tryptophan [cytosol] ⇌ Tryptophan [compartment p]. Trp diffusion, encoded by unknown gene.
- Tryptophan [cytosol] → Tryptophan [mitochondrion]. Trp importer, encoded by unknown gene.
- Tyrosine [chloroplast] → Tyrosine [cytosol]. Tyr exporter, encoded by unknown gene.
- Tyrosine [cytosol] ⇌ Tyrosine [compartment p]. Tyr diffusion, encoded by unknown gene.
- Tyrosine [cytosol] → Tyrosine [mitochondrion]. Tyr importer, encoded by unknown gene.
- Valine [chloroplast] → Valine [cytosol]. Val exporter, encoded by unknown gene.
- Valine [cytosol] ⇌ Valine [compartment p]. Val diffusion, encoded by unknown gene.
- Valine [cytosol] → Valine [mitochondrion]. Val importer, encoded by unknown gene.
- Malate [chloroplast] + alpha-Ketoglutarate, 2-Oxoglutarate [cytosol] → Malate [cytosol] + alpha-Ketoglutarate, 2-Oxoglutarate [chloroplast]. Dicarboxylate transporter, encoded by unknown gene.
- Malate [cytosol] + Glutamate [chloroplast] → Malate [chloroplast] + Glutamate [cytosol]. Dicarboxylate transporter, encoded by unknown gene.
- Glutamate [cytosol] ⇌ Glutamate [mitochondrion]. B0,+-type amino acid transporter 1, encoded by unknown gene.
- Glutamate [mitochondrion] + Proline [cytosol] → Glutamate [cytosol] + Proline [mitochondrion]. Pro/Glu antiporter, encoded by unknown gene.
- Glutamate [cytosol] ⇌ Glutamate [compartment p]. Glu diffusion, encoded by unknown gene.
- Glutamate [cytosol] → Glutamate [chloroplast]. Glu importer, encoded by unknown gene.
- Malate [cytosol] ⇌ Malate [compartment p]. Mal diffusion, encoded by unknown gene.